GCF_019125695.1 (pascalaldo/bigg_models_data): Pyruvate metabolism
Organism: an organism or community that the file does not name
13 reactions and 26 genes.
The model file names no subsystems; reactions are grouped by the subsystem or pathway that their identifiers have in BiGG, VMH, KEGG or MetaCyc, so a group may be only a fragment of its pathway.

- Acetate + ATP <=> Acetyl phosphate + ADP in the cytosol. Acetate kinase (EC 2.7.2.1, 2.7.2.15), encoded by CLOINNGCF_019125695_03235. Rhea 11352, 11353; KEGG R00315; MetaNetX MNXR95269.
- Acetyl-CoA + Phosphate <=> Acetyl phosphate + Coenzyme A in the cytosol. Phosphotransacetylase (EC 2.3.1.8), encoded by CLOINNGCF_019125695_06980. Rhea 19521, 19522; KEGG R00230; MetaNetX MNXR103319.
- L-Lactate <=> D-Lactate in the cytosol. Lactate racemase (EC 5.1.2.1), encoded by CLOINNGCF_019125695_00275. Rhea 10960, 10961; KEGG R01450; MetaNetX MNXR101281.
- D-Lactate + Nicotinamide adenine dinucleotide <=> H+ + Nicotinamide adenine dinucleotide - reduced + Pyruvate in the cytosol. D-lactate dehydrogenase (EC 1.1.1.28), encoded by CLOINNGCF_019125695_05330 or CLOINNGCF_019125695_14540. Rhea 16369, 16370; KEGG R00704; MetaNetX MNXR101037.
- Coenzyme A + Pyruvate => Acetyl-CoA + Formate in the cytosol. Pyruvate formate lyase (EC 2.3.1.54), encoded by CLOINNGCF_019125695_01050 or CLOINNGCF_019125695_01055 or CLOINNGCF_019125695_03905 or (CLOINNGCF_019125695_08190 and CLOINNGCF_019125695_08195) or (CLOINNGCF_019125695_12685 and CLOINNGCF_019125695_20370) or (CLOINNGCF_019125695_12690 and CLOINNGCF_019125695_20160) or (CLOINNGCF_019125695_12690 and CLOINNGCF_019125695_20375). Rhea 11844, 11845; KEGG R00212; MetaNetX MNXR102514.
- Acetaldehyde + Coenzyme A + Nicotinamide adenine dinucleotide <=> Acetyl-CoA + H+ + Nicotinamide adenine dinucleotide - reduced in the cytosol. Acetaldehyde dehydrogenase (acetylating) (EC 1.2.1.10), encoded by CLOINNGCF_019125695_03535 or CLOINNGCF_019125695_09080. Rhea 23288, 23289; KEGG R00228; MetaNetX MNXR95210.
- ATP [cytosol] + H2O [cytosol] + Sodium [cytosol] => ADP [cytosol] + H+ [cytosol] + Sodium [extracellular space] + Phosphate [cytosol]. Sodium transport out via ABC system (EC 3.6.3.15, 3.6.3.7), encoded by CLOINNGCF_019125695_00640 or (CLOINNGCF_019125695_04020 and CLOINNGCF_019125695_04025 and CLOINNGCF_019125695_04030). Rhea 14633, 14634; MetaNetX MNXR101802.
- H+ + Oxaloacetate => CO2 + Pyruvate in the cytosol. Oxaloacetate decarboxylase (EC 1.1.1.38, 1.1.1.40, 4.1.1.3), encoded by CLOINNGCF_019125695_17970. Rhea 15641, 15642; KEGG R00217; MetaNetX MNXR102097.
- H2O + Methylglyoxal + Nicotinamide adenine dinucleotide => 2 H+ + Nicotinamide adenine dinucleotide - reduced + Pyruvate in the cytosol. PANO, encoded by CLOINNGCF_019125695_15505.
- Acetaldehyde + H+ + Nicotinamide adenine dinucleotide - reduced <=> Ethanol + Nicotinamide adenine dinucleotide in the cytosol. Alcohol dehydrogenase  reverse rxn  acetaldehyde   ethanol (EC 1.1.1.1, 1.1.1.71), encoded by CLOINNGCF_019125695_03535. Rhea 25290, 25291; KEGG R00754; MetaNetX MNXR95725.
- Ethanol + Nicotinamide adenine dinucleotide <=> Acetaldehyde + H+ + Nicotinamide adenine dinucleotide - reduced in the cytosol. Alcohol dehydrogenase (ethanol) (EC 1.1.1.1, 1.1.1.71), encoded by CLOINNGCF_019125695_09080. Rhea 25290, 25291; KEGG R00754; MetaNetX MNXR95725.
- Reduced glutathione + H+ + Methylglyoxal => S-lactoyl-glutathione in the cytosol. MLG, encoded by CLOINNGCF_019125695_02020 or CLOINNGCF_019125695_10330.
- H2O + S-lactoyl-glutathione => Reduced glutathione + 2 H+ + D-Lactate in the cytosol. SLGH, encoded by CLOINNGCF_019125695_17370.